Metabolic pathways - Flammeovirga yaeyamensis (part 2 of 7)
KEGG pathway fya01100
Organism: Flammeovirga yaeyamensis (Prokaryotes > Bacteria > Bacteroidota > Flammeovirga)
Projected from a reference pathway through KEGG orthologs, so not all of it need apply to this organism.

[Deoxyribonucleotide biosynthesis, ADP/GDP/CDP/UDP => dATP/dGTP/dCTP/dUTP (module M00053, complete in this genome)]
7. New starting compound: UDP <=> dUDP. dUDP + Thioredoxin disulfide + H2O <=> Thioredoxin + UDP (R02018, EC 1.17.4.1). Catalysed by ribonucleoside-diphosphate reductase alpha chain: KMW28_12515; ribonucleoside-diphosphate reductase beta chain: KMW28_12520.
8. dUDP <=> dUTP. ATP + dUDP <=> ADP + dUTP (R02331, EC 2.7.4.6). Catalysed by nucleoside-diphosphate kinase: ndk.

[Gluconeogenesis, oxaloacetate => fructose-6P (module M00003, complete in this genome)]
1. Oxaloacetate <=> Phosphoenolpyruvate. ATP + Oxaloacetate <=> ADP + Phosphoenolpyruvate + CO2 (R00341, EC 4.1.1.49). Catalysed by phosphoenolpyruvate carboxykinase (ATP): pckA (KMW28_14645).
2. Phosphoenolpyruvate <=> 2-Phospho-D-glycerate. Reaction R00658 (eno), as in step 9 of module M00001.
3. 2-Phospho-D-glycerate <=> 3-Phospho-D-glycerate. Reaction R01518 (gpmI), as in step 8 of module M00001.
4. 3-Phospho-D-glycerate <=> 3-Phospho-D-glyceroyl phosphate. Reaction R01512 (KMW28_05310), as in step 7 of module M00001.
5. 3-Phospho-D-glyceroyl phosphate <=> D-Glyceraldehyde 3-phosphate. Reaction R01061 (gap), as in step 6 of module M00001.
6. D-Glyceraldehyde 3-phosphate <=> Glycerone phosphate. Reaction R01015 (tpiA), as in step 5 of module M00001.
7. Glycerone phosphate + D-Glyceraldehyde 3-phosphate <=> D-Fructose 1,6-bisphosphate. Reaction R01068 (fbaA), as in step 4 of module M00001.
8. D-Fructose 1,6-bisphosphate <=> D-Fructose 6-phosphate. D-Fructose 1,6-bisphosphate + H2O <=> D-Fructose 6-phosphate + Orthophosphate (R00762, EC 3.1.3.11). Catalysed by fructose-1,6-bisphosphatase I: fbp (KMW28_14330).

[Tryptophan biosynthesis, chorismate => tryptophan (module M00023, complete in this genome)]
1. Chorismate <=> Anthranilate. Chorismate + Ammonia <=> Anthranilate + Pyruvate + H2O (R00985, EC 4.1.3.27). Catalysed by anthranilate synthase component I: KMW28_18865; anthranilate synthase component II: KMW28_15040, KMW28_18860. Alternatively: Chorismate + L-Glutamine <=> Anthranilate + Pyruvate + L-Glutamate (R00986, EC 4.1.3.27). Catalysed by anthranilate synthase component I: KMW28_18865; anthranilate synthase component II: KMW28_15040, KMW28_18860.
2. Anthranilate <=> N-(5-Phospho-D-ribosyl)anthranilate. N-(5-Phospho-D-ribosyl)anthranilate + Diphosphate <=> Anthranilate + 5-Phospho-alpha-D-ribose 1-diphosphate (R01073, EC 2.4.2.18). Catalysed by anthranilate phosphoribosyltransferase: trpD (KMW28_18855).
3. N-(5-Phospho-D-ribosyl)anthranilate <=> 1-(2-Carboxyphenylamino)-1-deoxy-D-ribulose 5-phosphate (R03509, EC 5.3.1.24). Catalysed by phosphoribosylanthranilate isomerase: KMW28_06155, KMW28_18835.
4. 1-(2-Carboxyphenylamino)-1-deoxy-D-ribulose 5-phosphate <=> Indoleglycerol phosphate. 1-(2-Carboxyphenylamino)-1-deoxy-D-ribulose 5-phosphate <=> Indoleglycerol phosphate + CO2 + H2O (R03508, EC 4.1.1.48). Catalysed by indole-3-glycerol phosphate synthase: trpC (KMW28_18850).
5. Indoleglycerol phosphate <=> L-Tryptophan. L-Serine + Indoleglycerol phosphate <=> L-Tryptophan + D-Glyceraldehyde 3-phosphate + H2O (R02722, EC 4.2.1.20). Catalysed by tryptophan synthase alpha chain: KMW28_03165; tryptophan synthase beta chain: trpB (KMW28_18830).

[Glyoxylate cycle (module M00012, complete in this genome)]
1. Acetyl-CoA + Oxaloacetate <=> Citrate. Reaction R00351 (KMW28_10450), as in step 1 of module M00009.
2. Citrate <=> cis-Aconitate. Reaction R01325 (KMW28_26550), as in step 2 of module M00009.
3. cis-Aconitate <=> Isocitrate. Reaction R01900 (KMW28_26550), as in step 2 of module M00009.
4. Isocitrate <=> Glyoxylate. Isocitrate <=> Succinate + Glyoxylate (R00479, EC 4.1.3.1). Catalysed by isocitrate/methylisocitrate lyase: aceA (KMW28_09515).
5. Acetyl-CoA + Glyoxylate <=> (S)-Malate. (S)-Malate + CoA <=> Acetyl-CoA + H2O + Glyoxylate (R00472, EC 2.3.3.9). Catalysed by malate synthase: aceB (KMW28_09520).
6. (S)-Malate <=> Oxaloacetate. Reaction R00342 (mdh), as in step 10 of module M00009.

[Threonine biosynthesis, aspartate => homoserine => threonine (module M00018, complete in this genome)]
1. L-Aspartate <=> 4-Phospho-L-aspartate. ATP + L-Aspartate <=> ADP + 4-Phospho-L-aspartate (R00480, EC 2.7.2.4). Catalysed by aspartate kinase: KMW28_09710, KMW28_09810; bifunctional aspartokinase / homoserine dehydrogenase 1: thrA (KMW28_20175).
2. 4-Phospho-L-aspartate <=> L-Aspartate 4-semialdehyde. L-Aspartate 4-semialdehyde + Orthophosphate + NADP+ <=> 4-Phospho-L-aspartate + NADPH + H+ (R02291, EC 1.2.1.11). Catalysed by aspartate-semialdehyde dehydrogenase: KMW28_03090.
3. L-Aspartate 4-semialdehyde <=> L-Homoserine. L-Homoserine + NAD+ <=> L-Aspartate 4-semialdehyde + NADH + H+ (R01773, EC 1.1.1.3). Catalysed by bifunctional aspartokinase / homoserine dehydrogenase 1: thrA. Alternatively: L-Homoserine + NADP+ <=> L-Aspartate 4-semialdehyde + NADPH + H+ (R01775, EC 1.1.1.3). Catalysed by bifunctional aspartokinase / homoserine dehydrogenase 1: thrA.
4. L-Homoserine <=> O-Phospho-L-homoserine. ATP + L-Homoserine <=> ADP + O-Phospho-L-homoserine (R01771, EC 2.7.1.39). Catalysed by homoserine kinase: KMW28_20170.
5. O-Phospho-L-homoserine <=> L-Threonine. O-Phospho-L-homoserine + H2O <=> L-Threonine + Orthophosphate (R01466, EC 4.2.3.1). Catalysed by threonine synthase: thrC (KMW28_18770).

[Lycopene biosynthesis, geranylgeranyl-PP => lycopene (module M00097, complete in this genome)]
1. Geranylgeranyl diphosphate <=> Prephytoene diphosphate. 2 Geranylgeranyl diphosphate <=> Diphosphate + Prephytoene diphosphate (R02065, EC 2.5.1.32). Catalysed by 15-cis-phytoene synthase: KMW28_08625.
2. Prephytoene diphosphate <=> 15-cis-Phytoene. Prephytoene diphosphate <=> Diphosphate + 15-cis-Phytoene (R04218, EC 2.5.1.32). Catalysed by 15-cis-phytoene synthase: KMW28_08625.
3. 15-cis-Phytoene <=> 15,9'-dicis-Phytofluene. Reaction R09653. No gene is listed for this step.
4. 15,9'-dicis-Phytofluene <=> 9,15,9'-tricis-zeta-Carotene. Reaction R09654. No gene is listed for this step.
5. 9,15,9'-tricis-zeta-Carotene <=> 9,9'-dicis-zeta-Carotene. Reaction R09655. No gene is listed for this step.
6. 9,9'-dicis-zeta-Carotene <=> 7,9,9'-tricis-Neurosporene. Reaction R09656. No gene is listed for this step.
7. 7,9,9'-tricis-Neurosporene <=> 7,9,7',9'-tetracis-Lycopene. Reaction R09658. No gene is listed for this step.
8. 7,9,7',9'-tetracis-Lycopene <=> Lycopene. Reaction R07512. No gene is listed for this step.
9. From the product of step 2: 15-cis-Phytoene <=> all-trans-Phytofluene. 15-cis-Phytoene + Acceptor <=> all-trans-Phytofluene + Reduced acceptor (R09692, EC 1.3.99.28, 1.3.99.29, 1.3.99.31). Catalysed by phytoene desaturase: crtI (KMW28_08620).
10. all-trans-Phytofluene <=> all-trans-zeta-Carotene. all-trans-Phytofluene + Acceptor <=> all-trans-zeta-Carotene + Reduced acceptor (R04787, EC 1.3.99.28, 1.3.99.29, 1.3.99.31). Catalysed by phytoene desaturase: crtI.
11. all-trans-zeta-Carotene <=> all-trans-Neurosporene. all-trans-zeta-Carotene + Reduced acceptor + Oxygen <=> all-trans-Neurosporene + 2 H2O + Acceptor (R04798, EC 1.3.99.26, 1.3.99.28, 1.3.99.31). Catalysed by phytoene desaturase: crtI.
12. all-trans-Neurosporene <=> Lycopene. all-trans-Neurosporene + Reduced acceptor + Oxygen <=> Lycopene + Acceptor + 2 H2O (R04800, EC 1.3.99.26, 1.3.99.31). Catalysed by phytoene desaturase: crtI.

[Guanine ribonucleotide biosynthesis, IMP => GDP,GTP (module M00050, complete in this genome)]
1. IMP <=> Xanthosine 5'-phosphate. IMP + NAD+ + H2O <=> Xanthosine 5'-phosphate + NADH + H+ (R01130, EC 1.1.1.205). Catalysed by IMP dehydrogenase: guaB (KMW28_08135), KMW28_11320.
2. Xanthosine 5'-phosphate <=> GMP. ATP + Xanthosine 5'-phosphate + Ammonia <=> AMP + Diphosphate + GMP (R01230, EC 6.3.5.2). Catalysed by GMP synthase (glutamine-hydrolysing): KMW28_06585, guaA (KMW28_19935). Alternatively: ATP + Xanthosine 5'-phosphate + L-Glutamine + H2O <=> AMP + Diphosphate + GMP + L-Glutamate (R01231, EC 6.3.5.2). Catalysed by GMP synthase (glutamine-hydrolysing): KMW28_06585, guaA.
3. GMP <=> GDP. ATP + GMP <=> ADP + GDP (R00332, EC 2.7.4.8). Catalysed by guanylate kinase: gmk (KMW28_00120).
4. GDP <=> GTP. ATP + GDP <=> ADP + GTP (R00330, EC 2.7.4.6). Catalysed by nucleoside-diphosphate kinase: ndk.

[Pyrimidine ribonucleotide biosynthesis, UMP => UDP/UTP,CDP/CTP (module M00052, complete in this genome)]
1. UMP <=> UDP. ATP + UMP <=> ADP + UDP (R00158, EC 2.7.4.22). Catalysed by uridylate kinase: pyrH (KMW28_04685).
2. UDP <=> UTP. ATP + UDP <=> ADP + UTP (R00156, EC 2.7.4.6). Catalysed by nucleoside-diphosphate kinase: ndk.
3. UTP <=> CTP. ATP + UTP + Ammonia <=> ADP + Orthophosphate + CTP (R00571, EC 6.3.4.2). Catalysed by CTP synthase: KMW28_08550. Alternatively: ATP + UTP + L-Glutamine + H2O <=> ADP + Orthophosphate + CTP + L-Glutamate (R00573, EC 6.3.4.2). Catalysed by CTP synthase: KMW28_08550.
4. CTP <=> CDP. ATP + CDP <=> ADP + CTP (R00570, EC 2.7.4.6). Catalysed by nucleoside-diphosphate kinase: ndk.

[ADP-LDmanHep biosynthesis, sedoheptulose-7P => ADP-LDmanHep (module M00064, complete in this genome)]
1. Sedoheptulose 7-phosphate <=> D-glycero-beta-D-manno-Heptose 7-phosphate (R05645, EC 5.3.1.28). Catalysed by D-sedoheptulose 7-phosphate isomerase: lpcA (KMW28_07675).
2. D-glycero-beta-D-manno-Heptose 7-phosphate <=> D-glycero-beta-D-manno-Heptose 1,7-bisphosphate. ATP + D-glycero-beta-D-manno-Heptose 7-phosphate <=> ADP + D-glycero-beta-D-manno-Heptose 1,7-bisphosphate (R05646, EC 2.7.1.167). Catalysed by D-glycero-beta-D-manno-heptose-7-phosphate kinase: KMW28_18530.
3. D-glycero-beta-D-manno-Heptose 1,7-bisphosphate <=> D-glycero-beta-D-manno-Heptose 1-phosphate. D-glycero-beta-D-manno-Heptose 1,7-bisphosphate + H2O <=> D-glycero-beta-D-manno-Heptose 1-phosphate + Orthophosphate (R05647, EC 3.1.3.82). Catalysed by D-glycero-D-manno-heptose 1,7-bisphosphate phosphatase: KMW28_01635.
4. D-glycero-beta-D-manno-Heptose 1-phosphate <=> ADP-D-glycero-beta-D-manno-heptose. ATP + D-glycero-beta-D-manno-Heptose 1-phosphate <=> Diphosphate + ADP-D-glycero-beta-D-manno-heptose (R05644, EC 2.7.7.70). Catalysed by D-glycero-beta-D-manno-heptose 1-phosphate adenylyltransferase: rfaE2 (KMW28_07860).
5. ADP-D-glycero-beta-D-manno-heptose <=> ADP-L-glycero-beta-D-manno-heptose (R05176, EC 5.1.3.20). Catalysed by ADP-L-glycero-D-manno-heptose 6-epimerase: rfaD (KMW28_13140).

[NAD biosynthesis, aspartate => quinolinate => NAD (module M00115, complete in this genome)]
1. L-Aspartate <=> Iminoaspartate. L-Aspartate + Oxygen <=> Iminoaspartate + Hydrogen peroxide (R00481, EC 1.4.3.16). Catalysed by L-aspartate oxidase: nadB (KMW28_07655).
2. Iminoaspartate <=> Quinolinate. Quinolinate + 2 H2O + Orthophosphate <=> Iminoaspartate + Glycerone phosphate (R04292, EC 2.5.1.72). Catalysed by quinolinate synthase: nadA (KMW28_07660).
3. Quinolinate <=> Nicotinate D-ribonucleotide. Nicotinate D-ribonucleotide + Diphosphate + CO2 <=> Quinolinate + 5-Phospho-alpha-D-ribose 1-diphosphate (R03348, EC 2.4.2.19). Catalysed by nicotinate-nucleotide pyrophosphorylase (carboxylating): nadC (KMW28_15620).
4. Nicotinate D-ribonucleotide <=> Deamino-NAD+. ATP + Nicotinate D-ribonucleotide <=> Diphosphate + Deamino-NAD+ (R03005, EC 2.7.7.18). Catalysed by nicotinate-nucleotide adenylyltransferase: KMW28_20545.
5. Deamino-NAD+ <=> NAD+. ATP + Deamino-NAD+ + L-Glutamine + H2O <=> AMP + Diphosphate + NAD+ + L-Glutamate (R00257, EC 6.3.5.1). Catalysed by NAD+ synthase (glutamine-hydrolysing): nadE (KMW28_11155).

[Pentose phosphate pathway, non-oxidative phase, fructose-6P => ribose-5P (module M00007, complete in this genome)]
1. D-Fructose 6-phosphate + D-Glyceraldehyde 3-phosphate <=> D-Erythrose 4-phosphate + D-Xylulose 5-phosphate (R01067, EC 2.2.1.1). Catalysed by transketolase: KMW28_07040, KMW28_11395, KMW28_19020.
2. D-Erythrose 4-phosphate + D-Fructose 6-phosphate <=> Sedoheptulose 7-phosphate + D-Glyceraldehyde 3-phosphate. Sedoheptulose 7-phosphate + D-Glyceraldehyde 3-phosphate <=> D-Erythrose 4-phosphate + D-Fructose 6-phosphate (R08575, EC 2.2.1.2). Catalysed by transaldolase: fsa (KMW28_10420), KMW28_16665, fsa (KMW28_19025).
3. Sedoheptulose 7-phosphate + D-Glyceraldehyde 3-phosphate <=> D-Ribose 5-phosphate + D-Xylulose 5-phosphate (R01641, EC 2.2.1.1). Catalysed by transketolase: KMW28_07040, KMW28_11395, KMW28_19020.
4. D-Xylulose 5-phosphate <=> D-Ribulose 5-phosphate. D-Ribulose 5-phosphate <=> D-Xylulose 5-phosphate (R01529, EC 5.1.3.1). Catalysed by ribulose-phosphate 3-epimerase: KMW28_09705.
5. D-Ribulose 5-phosphate <=> D-Ribose 5-phosphate. D-Ribose 5-phosphate <=> D-Ribulose 5-phosphate (R01056, EC 5.3.1.6). Catalysed by ribose 5-phosphate isomerase B: rpiB (KMW28_18055).

[Coenzyme A biosynthesis, pantothenate => CoA (module M00120, complete in this genome)]
1. Pantothenate <=> D-4'-Phosphopantothenate. ATP + Pantothenate <=> ADP + D-4'-Phosphopantothenate (R03018, EC 2.7.1.33). Catalysed by type III pantothenate kinase: KMW28_04090.
2. D-4'-Phosphopantothenate <=> (R)-4'-Phosphopantothenoyl-L-cysteine. CTP + D-4'-Phosphopantothenate + L-Cysteine <=> CMP + Diphosphate + (R)-4'-Phosphopantothenoyl-L-cysteine (R04231, EC 6.3.2.5). Catalysed by phosphopantothenoylcysteine decarboxylase / phosphopantothenate---cysteine ligase: coaBC (KMW28_14405).
3. (R)-4'-Phosphopantothenoyl-L-cysteine <=> Pantetheine 4'-phosphate. (R)-4'-Phosphopantothenoyl-L-cysteine <=> Pantetheine 4'-phosphate + CO2 (R03269, EC 4.1.1.36). Catalysed by phosphopantothenoylcysteine decarboxylase / phosphopantothenate---cysteine ligase: coaBC.
4. Pantetheine 4'-phosphate <=> Dephospho-CoA. ATP + Pantetheine 4'-phosphate <=> Diphosphate + Dephospho-CoA (R03035, EC 2.7.7.3). Catalysed by pantetheine-phosphate adenylyltransferase: coaD (KMW28_16625).
5. Dephospho-CoA <=> CoA. ATP + Dephospho-CoA <=> ADP + CoA (R00130, EC 2.7.1.24). Catalysed by dephospho-CoA kinase: coaE (KMW28_00470).

[Biotin biosynthesis, pimeloyl-ACP/CoA => biotin (module M00123, complete in this genome)]
1. Pimeloyl-[acyl-carrier protein] <=> 8-Amino-7-oxononanoate. Pimeloyl-[acyl-carrier protein] + L-Alanine <=> 8-Amino-7-oxononanoate + Acyl-carrier protein + CO2 (R10124, EC 2.3.1.47). Catalysed by 8-amino-7-oxononanoate synthase: KMW28_13565.
2. New starting compound: Pimeloyl-CoA <=> 8-Amino-7-oxononanoate. Pimeloyl-CoA + L-Alanine <=> 8-Amino-7-oxononanoate + CoA + CO2 (R03210, EC 2.3.1.47). Catalysed by 8-amino-7-oxononanoate synthase: KMW28_13565.
3. 8-Amino-7-oxononanoate <=> 7,8-Diaminononanoate. S-Adenosyl-L-methionine + 8-Amino-7-oxononanoate <=> S-Adenosyl-4-methylthio-2-oxobutanoate + 7,8-Diaminononanoate (R03231, EC 2.6.1.62). Catalysed by adenosylmethionine---8-amino-7-oxononanoate aminotransferase: bioA (KMW28_13585).
4. 7,8-Diaminononanoate <=> Dethiobiotin. ATP + 7,8-Diaminononanoate + CO2 <=> ADP + Orthophosphate + Dethiobiotin (R03182, EC 6.3.3.3). Catalysed by dethiobiotin synthetase: bioD (KMW28_13580).
5. Dethiobiotin <=> Biotin. Dethiobiotin + Sulfur donor + 2 S-Adenosyl-L-methionine + 2 e- + 2 H+ <=> Biotin + 2 L-Methionine + 2 5'-Deoxyadenosine (R01078, EC 2.8.1.6). Catalysed by biotin synthase: bioB (KMW28_13560).

[Galacturonate degradation, bacteria, galacturonate => pyruvate + glyceraldehyde-3P (module M00631, complete in this genome)]
1. D-Galacturonate <=> D-Tagaturonate (R01983, EC 5.3.1.12). Catalysed by glucuronate isomerase: uxaC (KMW28_19315).
2. D-Tagaturonate <=> D-Altronate. D-Altronate + NAD+ <=> D-Tagaturonate + NADH + H+ (R02555, EC 1.1.1.58). Catalysed by tagaturonate reductase: KMW28_25225.
3. D-Altronate <=> 2-Dehydro-3-deoxy-D-gluconate. D-Altronate <=> 2-Dehydro-3-deoxy-D-gluconate + H2O (R01540, EC 4.2.1.7). Catalysed by altronate hydrolase: KMW28_25220.
4. 2-Dehydro-3-deoxy-D-gluconate <=> 2-Dehydro-3-deoxy-6-phospho-D-gluconate. ATP + 2-Dehydro-3-deoxy-D-gluconate <=> ADP + 2-Dehydro-3-deoxy-6-phospho-D-gluconate (R01541, EC 2.7.1.45). Catalysed by 2-dehydro-3-deoxygluconokinase: KMW28_03480, KMW28_19320, KMW28_23345.
5. 2-Dehydro-3-deoxy-6-phospho-D-gluconate <=> Pyruvate + D-Glyceraldehyde 3-phosphate. 2-Dehydro-3-deoxy-6-phospho-D-gluconate <=> D-Glyceraldehyde 3-phosphate + Pyruvate (R05605, EC 4.1.2.14). Catalysed by 2-dehydro-3-deoxyphosphogluconate aldolase / (4S)-4-hydroxy-2-oxoglutarate aldolase: KMW28_03485, KMW28_19305, KMW28_21360, KMW28_23350, KMW28_27695.

[Molybdenum cofactor biosynthesis, GTP => molybdenum cofactor (module M00880, complete in this genome)]
1. GTP <=> (8S)-3',8-Cyclo-7,8-dihydroguanosine 5'-triphosphate. GTP + S-Adenosyl-L-methionine + Reduced acceptor <=> (8S)-3',8-Cyclo-7,8-dihydroguanosine 5'-triphosphate + 5'-Deoxyadenosine + L-Methionine + Acceptor (R09394, EC 4.1.99.22). Catalysed by GTP 3',8-cyclase: moaA (KMW28_07500).
2. (8S)-3',8-Cyclo-7,8-dihydroguanosine 5'-triphosphate <=> Precursor Z. (8S)-3',8-Cyclo-7,8-dihydroguanosine 5'-triphosphate + H2O <=> Precursor Z + Diphosphate (R11372, EC 4.6.1.17). Catalysed by cyclic pyranopterin monophosphate synthase: KMW28_07635, moaC (KMW28_07640).
3. Precursor Z <=> Molybdopterin. Precursor Z + 2 Thiocarboxy-[sulfur-carrier protein] <=> Molybdopterin + 2 Sulfur-carrier protein (R09395, EC 2.8.1.12). Catalysed by molybdopterin synthase catalytic subunit: KMW28_07550.
4. Molybdopterin <=> Adenylated molybdopterin. ATP + Molybdopterin <=> Diphosphate + Adenylated molybdopterin (R09726, EC 2.7.7.75). Catalysed by molybdopterin adenylyltransferase: mog (KMW28_20955).
5. Adenylated molybdopterin <=> Molybdoenzyme molybdenum cofactor. Adenylated molybdopterin + Molybdate <=> Molybdoenzyme molybdenum cofactor + AMP + H2O (R09735, EC 2.10.1.1). Catalysed by molybdopterin molybdotransferase: KMW28_07645.

[Methionine degradation (module M00035, complete in this genome)]
1. L-Methionine <=> S-Adenosyl-L-methionine. Orthophosphate + Diphosphate + S-Adenosyl-L-methionine <=> ATP + L-Methionine + H2O (R00177, EC 2.5.1.6). Catalysed by S-adenosylmethionine synthetase: metK (KMW28_16005).
2. S-Adenosyl-L-methionine <=> S-Adenosyl-L-homocysteine. S-Adenosyl-L-methionine + DNA cytosine <=> S-Adenosyl-L-homocysteine + 5-Methylcytosine in DNA (R04858, EC 2.1.1.37). Catalysed by DNA (cytosine-5)-methyltransferase 1: dcm (KMW28_05165), dcm (KMW28_12905), dcm (KMW28_12910).
3. S-Adenosyl-L-homocysteine <=> L-Homocysteine. S-Adenosyl-L-homocysteine + H2O <=> Adenosine + L-Homocysteine (R00192, EC 3.13.2.1). Catalysed by adenosylhomocysteinase: ahcY (KMW28_20435).
4. L-Serine + L-Homocysteine <=> L-Cystathionine. L-Serine + L-Homocysteine <=> L-Cystathionine + H2O (R01290, EC 4.2.1.22). Catalysed by cystathionine beta-synthase: KMW28_00265.

[Adenine ribonucleotide biosynthesis, IMP => ADP,ATP (module M00049, complete in this genome)]
1. IMP <=> N6-(1,2-Dicarboxyethyl)-AMP. GTP + IMP + L-Aspartate <=> GDP + Orthophosphate + N6-(1,2-Dicarboxyethyl)-AMP (R01135, EC 6.3.4.4). Catalysed by adenylosuccinate synthase: KMW28_16050.
2. N6-(1,2-Dicarboxyethyl)-AMP <=> AMP. N6-(1,2-Dicarboxyethyl)-AMP <=> Fumarate + AMP (R01083, EC 4.3.2.2). Catalysed by adenylosuccinate lyase: purB.
3. AMP <=> ADP. ATP + AMP <=> 2 ADP (R00127, EC 2.7.4.3). Catalysed by adenylate kinase: KMW28_01995.
4. ADP <=> ATP. ATP + NDP <=> ADP + Nucleoside triphosphate (R00331, EC 2.7.4.6). Catalysed by nucleoside-diphosphate kinase: ndk.

[Polyamine biosynthesis, arginine => agmatine => putrescine => spermidine (module M00133, complete in this genome)]
1. L-Arginine <=> Agmatine. L-Arginine <=> Agmatine + CO2 (R00566, EC 4.1.1.19). Catalysed by arginine decarboxylase: KMW28_26525.
2. Agmatine <=> Putrescine. Agmatine + H2O <=> Putrescine + Urea (R01157, EC 3.5.3.11). Catalysed by agmatinase: KMW28_03810, KMW28_20480, speB (KMW28_26520).
3. New starting compound: S-Adenosyl-L-methionine <=> S-Adenosylmethioninamine. S-Adenosyl-L-methionine + H+ <=> S-Adenosylmethioninamine + CO2 (R00178, EC 4.1.1.50). Catalysed by S-adenosylmethionine decarboxylase: speD (KMW28_13475).
4. S-Adenosylmethioninamine + Putrescine <=> Spermidine. S-Adenosylmethioninamine + Putrescine <=> 5'-Methylthioadenosine + Spermidine (R01920, EC 2.5.1.16). Catalysed by spermidine synthase: KMW28_07325.

[C1-unit interconversion, prokaryotes (module M00140, complete in this genome)]
1. Tetrahydrofolate <=> 5,10-Methylenetetrahydrofolate. 5,10-Methylenetetrahydrofolate + Glycine + H2O <=> Tetrahydrofolate + L-Serine (R00945, EC 2.1.2.1). Catalysed by glycine hydroxymethyltransferase: KMW28_20280.
2. 5,10-Methylenetetrahydrofolate <=> 5,10-Methenyltetrahydrofolate. 5,10-Methylenetetrahydrofolate + NADP+ <=> 5,10-Methenyltetrahydrofolate + NADPH (R01220, EC 1.5.1.5). Catalysed by methylenetetrahydrofolate dehydrogenase (NADP+) / methenyltetrahydrofolate cyclohydrolase: folD (KMW28_10975).
3. 5,10-Methenyltetrahydrofolate <=> 10-Formyltetrahydrofolate. 5,10-Methenyltetrahydrofolate + H2O <=> 10-Formyltetrahydrofolate + H+ (R01655, EC 3.5.4.9). Catalysed by methylenetetrahydrofolate dehydrogenase (NADP+) / methenyltetrahydrofolate cyclohydrolase: folD.
4. 10-Formyltetrahydrofolate <=> Tetrahydrofolate. Tetrahydrofolate + Formate + ATP <=> ADP + Orthophosphate + 10-Formyltetrahydrofolate (R00943, EC 6.3.4.3). Catalysed by formate--tetrahydrofolate ligase: KMW28_16830.

[Histidine degradation, histidine => N-formiminoglutamate => glutamate (module M00045, complete in this genome)]
1. L-Histidine <=> Urocanate. L-Histidine <=> Urocanate + Ammonia (R01168, EC 4.3.1.3). Catalysed by histidine ammonia-lyase: hutH (KMW28_09165).
2. Urocanate <=> 4-Imidazolone-5-propanoate. 4-Imidazolone-5-propanoate <=> Urocanate + H2O (R02914, EC 4.2.1.49). Catalysed by urocanate hydratase: hutU (KMW28_09170).
3. 4-Imidazolone-5-propanoate <=> N-Formimino-L-glutamate. 4-Imidazolone-5-propanoate + H2O <=> N-Formimino-L-glutamate (R02288, EC 3.5.2.7). Catalysed by imidazolonepropionase: hutI (KMW28_09175).
4. N-Formimino-L-glutamate <=> N-Formyl-L-glutamate. Reaction R02286. No gene is listed for this step.
5. N-Formyl-L-glutamate <=> L-Glutamate. Reaction R00525. No gene is listed for this step.
  Alternative to steps 4-5: N-Formimino-L-glutamate <=> L-Glutamate. N-Formimino-L-glutamate + H2O <=> L-Glutamate + Formamide (R02285, EC 3.5.3.8). Catalysed by formiminoglutamase: hutG (KMW28_14565).

[Assimilatory sulfate reduction, sulfate => H2S (module M00176, complete in this genome)]
1. Sulfate <=> Adenylyl sulfate. ATP + Sulfate <=> Diphosphate + Adenylyl sulfate (R00529, EC 2.7.7.4). Catalysed by sulfate adenylyltransferase subunit 1: cysN (KMW28_02710), KMW28_07700, KMW28_13825; sulfate adenylyltransferase subunit 2: cysD (KMW28_02715), cysD (KMW28_07695), cysD (KMW28_13820).
2. Adenylyl sulfate <=> 3'-Phosphoadenylyl sulfate. ATP + Adenylyl sulfate <=> ADP + 3'-Phosphoadenylyl sulfate (R00509, EC 2.7.1.25). Catalysed by adenylylsulfate kinase: cysC (KMW28_07690), cysC (KMW28_13815).
3. 3'-Phosphoadenylyl sulfate <=> Sulfite. Thioredoxin + 3'-Phosphoadenylyl sulfate <=> Thioredoxin disulfide + Sulfite + Adenosine 3',5'-bisphosphate (R02021, EC 1.8.4.8). Catalysed by phosphoadenosine phosphosulfate reductase: KMW28_15460.
4. Sulfite <=> Hydrogen sulfide. Hydrogen sulfide + 6 Oxidized ferredoxin + 3 H2O <=> Sulfite + 6 Reduced ferredoxin + 6 H+ (R00859, EC 1.8.7.1). Catalysed by sulfite reductase (ferredoxin): KMW28_06895.

[Glycine cleavage system (module M00621, complete in this genome)]
1. Glycine + Lipoylprotein <=> [Protein]-S8-aminomethyldihydrolipoyllysine + CO2 (R03425, EC 1.4.4.2). Catalysed by glycine cleavage system P protein (glycine dehydrogenase): gcvP (KMW28_15855).
2. [Protein]-S8-aminomethyldihydrolipoyllysine + Tetrahydrofolate <=> Dihydrolipoylprotein + 5,10-Methylenetetrahydrofolate + Ammonia (R04125, EC 2.1.2.10). Catalysed by glycine cleavage system T protein (aminomethyltransferase): gcvT (KMW28_09560).
3. Dihydrolipoylprotein <=> Lipoylprotein. Dihydrolipoylprotein + NAD+ <=> Lipoylprotein + NADH + H+ (R03815, EC 1.8.1.4). Catalysed by dihydrolipoyl dehydrogenase: lpdA.
4. From the substrate of step 2: Glycine + Tetrahydrofolate <=> Ammonia + 5,10-Methylenetetrahydrofolate. Glycine + Tetrahydrofolate + NAD+ <=> 5,10-Methylenetetrahydrofolate + Ammonia + CO2 + NADH + H+ (R01221, EC 1.4.1.27). Catalysed by glycine cleavage system P protein (glycine dehydrogenase): gcvP; dihydrolipoyl dehydrogenase: lpdA; glycine cleavage system T protein (aminomethyltransferase): gcvT; glycine cleavage system H protein: gcvH (KMW28_19745).

[Galactose degradation, Leloir pathway, galactose => alpha-D-glucose-1P (module M00632, complete in this genome)]
1. D-Galactose <=> alpha-D-Galactose (R10619, EC 5.1.3.3). Catalysed by aldose 1-epimerase: KMW28_21885, KMW28_22030, KMW28_27520.
2. alpha-D-Galactose <=> alpha-D-Galactose 1-phosphate. ATP + alpha-D-Galactose <=> ADP + alpha-D-Galactose 1-phosphate (R01092, EC 2.7.1.6). Catalysed by galactokinase: galK (KMW28_27505).
3. alpha-D-Galactose 1-phosphate + UDP-glucose <=> UDP-alpha-D-galactose + D-Glucose 1-phosphate. UDP-glucose + alpha-D-Galactose 1-phosphate <=> D-Glucose 1-phosphate + UDP-alpha-D-galactose (R00955, EC 2.7.7.12). Catalysed by UDPglucose--hexose-1-phosphate uridylyltransferase: KMW28_08880, KMW28_27510.
4. UDP-alpha-D-galactose <=> UDP-glucose. UDP-glucose <=> UDP-alpha-D-galactose (R00291, EC 5.1.3.2). Catalysed by UDP-glucose 4-epimerase: galE (KMW28_14530), galE (KMW28_27515).

[Leucine biosynthesis, 2-oxoisovalerate => 2-oxoisocaproate (module M00432, complete in this genome)]
1. 3-Methyl-2-oxobutanoic acid + Acetyl-CoA <=> alpha-Isopropylmalate. alpha-Isopropylmalate + CoA <=> Acetyl-CoA + 3-Methyl-2-oxobutanoic acid + H2O (R01213, EC 2.3.3.13). Catalysed by 2-isopropylmalate synthase: KMW28_16975.
2. alpha-Isopropylmalate => (2R,3S)-3-Isopropylmalate. alpha-Isopropylmalate <=> 2-Isopropylmaleate + H2O (R03968, EC 4.2.1.33). Catalysed by 3-isopropylmalate/(R)-2-methylmalate dehydratase large subunit: leuC (KMW28_00935); 3-isopropylmalate/(R)-2-methylmalate dehydratase small subunit: leuD (KMW28_00930). Then: (2R,3S)-3-Isopropylmalate <=> 2-Isopropylmaleate + H2O (R04001, EC 4.2.1.33). Catalysed by 3-isopropylmalate/(R)-2-methylmalate dehydratase large subunit: leuC; 3-isopropylmalate/(R)-2-methylmalate dehydratase small subunit: leuD.
3. (2R,3S)-3-Isopropylmalate <=> 4-Methyl-2-oxopentanoate. (2R,3S)-3-Isopropylmalate + NAD+ <=> (2S)-2-Isopropyl-3-oxosuccinate + NADH + H+ (R04426, EC 1.1.1.85). Catalysed by 3-isopropylmalate dehydrogenase: leuB (KMW28_00925). Then: 4-Methyl-2-oxopentanoate + CO2 <=> (2S)-2-Isopropyl-3-oxosuccinate (R01652). Non-enzymatic.

[Fatty acid biosynthesis, initiation (module M00082, complete in this genome)]
1. Acetyl-CoA <=> Malonyl-CoA. ATP + Acetyl-CoA + HCO3- <=> ADP + Orthophosphate + Malonyl-CoA (R00742, EC 6.4.1.2). Catalysed by acetyl-CoA carboxylase, biotin carboxylase subunit: accC (KMW28_10755); acetyl-CoA carboxylase carboxyl transferase subunit alpha: KMW28_03120; acetyl-CoA carboxylase carboxyl transferase subunit beta: KMW28_16020; acetyl-CoA carboxylase biotin carboxyl carrier protein: accB (KMW28_10760).
2. Malonyl-CoA <=> Malonyl-[acyl-carrier protein]. Malonyl-CoA + Acyl-carrier protein <=> CoA + Malonyl-[acyl-carrier protein] (R01626, EC 2.3.1.39). Catalysed by [acyl-carrier-protein] S-malonyltransferase: fabD (KMW28_02280).
3. From the substrate of step 1: Acetyl-CoA <=> Acetyl-[acyl-carrier protein]. Reaction R01624. No gene is listed for this step.
4. Acetyl-[acyl-carrier protein] + Malonyl-[acyl-carrier protein] <=> Acetoacetyl-[acp]. Reaction R04355 (fabF), as in step 1 of module M00083.
  Alternative to steps 3-4: Acetyl-CoA + Malonyl-[acyl-carrier protein] <=> Acetoacetyl-[acp]. Acetyl-CoA + Malonyl-[acyl-carrier protein] <=> Acetoacetyl-[acp] + CoA + CO2 (R10707, EC 2.3.1.180). Catalysed by 3-oxoacyl-[acyl-carrier-protein] synthase III: KMW28_08600, KMW28_10770, KMW28_14045, KMW28_20990.

[Pyruvate oxidation, pyruvate => acetyl-CoA (module M00307, complete in this genome)]
1. Pyruvate + Thiamin diphosphate => 2-(alpha-Hydroxyethyl)thiamine diphosphate. Pyruvate + Thiamin diphosphate <=> 2-(alpha-Hydroxyethyl)thiamine diphosphate + CO2 (R00014, EC 1.2.4.1, 2.2.1.6). Catalysed by pyruvate dehydrogenase E1 component subunit alpha: pdhA (KMW28_20235); pyruvate dehydrogenase E1 component subunit beta: KMW28_17695; acetolactate synthase I/II/III large subunit: ilvB; acetolactate synthase I/III small subunit: ilvN.
2. 2-(alpha-Hydroxyethyl)thiamine diphosphate + Enzyme N6-(lipoyl)lysine <=> [Dihydrolipoyllysine-residue acetyltransferase] S-acetyldihydrolipoyllysine + Thiamin diphosphate (R03270, EC 1.2.4.1). Catalysed by pyruvate dehydrogenase E1 component subunit alpha: pdhA; pyruvate dehydrogenase E1 component subunit beta: KMW28_17695.
3. [Dihydrolipoyllysine-residue acetyltransferase] S-acetyldihydrolipoyllysine => Acetyl-CoA + Enzyme N6-(dihydrolipoyl)lysine. Acetyl-CoA + Enzyme N6-(dihydrolipoyl)lysine <=> CoA + [Dihydrolipoyllysine-residue acetyltransferase] S-acetyldihydrolipoyllysine (R02569, EC 2.3.1.12). Catalysed by pyruvate dehydrogenase E2 component (dihydrolipoyllysine-residue acetyltransferase): KMW28_15565.
  Alternative to steps 1-3: Pyruvate <=> Acetyl-CoA. Pyruvate + CoA + NAD+ <=> Acetyl-CoA + CO2 + NADH + H+ (R00209, EC 1.2.1.104). Catalysed by pyruvate dehydrogenase E1 component subunit alpha: pdhA; pyruvate dehydrogenase E1 component subunit beta: KMW28_17695; dihydrolipoyl dehydrogenase: lpdA; pyruvate dehydrogenase E2 component (dihydrolipoyllysine-residue acetyltransferase): KMW28_15565. Alternatively: 2 Reduced ferredoxin + Acetyl-CoA + CO2 + 2 H+ <=> 2 Oxidized ferredoxin + Pyruvate + CoA (R01196, EC 1.2.7.1). Catalysed by pyruvate-ferredoxin/flavodoxin oxidoreductase: KMW28_26620. Alternatively: Pyruvate + CoA + Oxidized flavodoxin <=> Acetyl-CoA + CO2 + Reduced flavodoxin (R10866, EC 1.2.8.1). Catalysed by pyruvate-ferredoxin/flavodoxin oxidoreductase: KMW28_26620.
4. Enzyme N6-(dihydrolipoyl)lysine <=> Enzyme N6-(lipoyl)lysine. Reaction R07618 (lpdA), as in step 6 of module M00009.

[dTDP-L-Rha biosynthesis, Glc-1P => dTDP-L-Rha (module M00793, complete in this genome)]
1. D-Glucose 1-phosphate <=> dTDP-glucose. dTTP + D-Glucose 1-phosphate <=> Diphosphate + dTDP-glucose (R02328, EC 2.7.7.24). Catalysed by glucose-1-phosphate thymidylyltransferase: rfbA (KMW28_01725), KMW28_10345, KMW28_16070.
2. dTDP-glucose <=> dTDP-4-oxo-6-deoxy-D-glucose. dTDP-glucose <=> dTDP-4-oxo-6-deoxy-D-glucose + H2O (R06513, EC 4.2.1.46). Catalysed by dTDP-glucose 4,6-dehydratase: rfbB (KMW28_01740), KMW28_13795, KMW28_19880.
3. dTDP-4-oxo-6-deoxy-D-glucose <=> dTDP-4-dehydro-beta-L-rhamnose (R06514, EC 5.1.3.13). Catalysed by dTDP-4-dehydrorhamnose 3,5-epimerase: rfbC (KMW28_01730), KMW28_10910.
4. dTDP-4-dehydro-beta-L-rhamnose <=> dTDP-L-rhamnose. dTDP-L-rhamnose + NADP+ <=> dTDP-4-dehydro-beta-L-rhamnose + NADPH + H+ (R02777, EC 1.1.1.133). Catalysed by dTDP-4-dehydrorhamnose reductase: rfbD (KMW28_01735), KMW28_15675.

[Lipoic acid biosynthesis, plants and bacteria, octanoyl-ACP => dihydrolipoyl-E2/H (module M00881, complete in this genome)]
1. Octanoyl-[acp] <=> [Lipoyl-carrier protein E2]-N6-octanoyl-L-lysine. Octanoyl-[acp] + Lipoyl-carrier protein E2 <=> [Lipoyl-carrier protein E2]-N6-octanoyl-L-lysine + Acyl-carrier protein (R12427, EC 2.3.1.181). Catalysed by lipoyl(octanoyl) transferase: lipB (KMW28_19870).
2. [Lipoyl-carrier protein E2]-N6-octanoyl-L-lysine <=> Enzyme N6-(dihydrolipoyl)lysine. [Lipoyl-carrier protein E2]-N6-octanoyl-L-lysine + [Fe-S] cluster scaffold protein carrying a [4Fe-4S]2+ cluster + 2 S-Adenosyl-L-methionine + 2 Reduced [2Fe-2S] ferredoxin + 8 H+ <=> Enzyme N6-(dihydrolipoyl)lysine + [Fe-S] cluster scaffold protein + 2 Hydrogen sulfide + 4 Fe2+ + 2 L-Methionine + 2 5'-Deoxyadenosine + 2 Oxidized [2Fe-2S] ferredoxin (R12423, EC 2.8.1.8). Catalysed by lipoyl synthase: lipA (KMW28_01030).
3. From the substrate of step 1: Octanoyl-[acp] <=> [Glycine cleavage system H]-N6-octanoyl-L-lysine. Octanoyl-[acp] + Glycine cleavage system H <=> [Glycine cleavage system H]-N6-octanoyl-L-lysine + Acyl-carrier protein (R12428, EC 2.3.1.181). Catalysed by lipoyl(octanoyl) transferase: lipB.
4. [Glycine cleavage system H]-N6-octanoyl-L-lysine <=> Dihydrolipoylprotein. [Glycine cleavage system H]-N6-octanoyl-L-lysine + [Fe-S] cluster scaffold protein carrying a [4Fe-4S]2+ cluster + 2 S-Adenosyl-L-methionine + 2 Reduced [2Fe-2S] ferredoxin + 8 H+ <=> Dihydrolipoylprotein + [Fe-S] cluster scaffold protein + 2 Hydrogen sulfide + 4 Fe2+ + 2 L-Methionine + 2 5'-Deoxyadenosine + 2 Oxidized [2Fe-2S] ferredoxin (R12424, EC 2.8.1.8). Catalysed by lipoyl synthase: lipA.

[Proline metabolism (module M00972, complete in this genome)]
1. L-Ornithine <=> L-Glutamate 5-semialdehyde. L-Ornithine + 2-Oxoglutarate <=> L-Glutamate 5-semialdehyde + L-Glutamate (R00667, EC 2.6.1.13). Catalysed by ornithine--oxo-acid transaminase: rocD (KMW28_14015), rocD (KMW28_24950).
2. L-Glutamate 5-semialdehyde <=> (S)-1-Pyrroline-5-carboxylate. L-Glutamate 5-semialdehyde <=> (S)-1-Pyrroline-5-carboxylate + H2O (R03314). Non-enzymatic.
3. (S)-1-Pyrroline-5-carboxylate <=> L-Proline. L-Proline + NAD+ <=> (S)-1-Pyrroline-5-carboxylate + NADH + H+ (R01248, EC 1.5.1.2). Catalysed by pyrroline-5-carboxylate reductase: proC (KMW28_19670). Alternatively: L-Proline + NADP+ <=> (S)-1-Pyrroline-5-carboxylate + NADPH + H+ (R01251, EC 1.5.1.2). Catalysed by pyrroline-5-carboxylate reductase: proC.
4. L-Proline <=> (S)-1-Pyrroline-5-carboxylate. L-Proline + Quinone <=> (S)-1-Pyrroline-5-carboxylate + Hydroquinone (R01253, EC 1.5.5.2). Catalysed by proline dehydrogenase: KMW28_11555.

[UDP-GalNAcA biosynthesis, UDP-GlcNAc => UDP-GalNAcA (module M01036, complete in this genome)]
1. UDP-N-acetyl-alpha-D-glucosamine <=> UDP-N-acetyl-2-amino-2-deoxy-D-glucuronate. UDP-N-acetyl-alpha-D-glucosamine + 2 NAD+ + H2O <=> UDP-N-acetyl-2-amino-2-deoxy-D-glucuronate + 2 NADH + 2 H+ (R00421, EC 1.1.1.136). Catalysed by UDP-N-acetyl-D-glucosamine/UDP-N-acetyl-D-galactosamine dehydrogenase: KMW28_01710.
2. UDP-N-acetyl-2-amino-2-deoxy-D-glucuronate <=> UDP-N-acetyl-D-galactosaminuronic acid (R08706, EC 5.1.3.45). Catalysed by UDP-N-acetylglucosamine/UDP-N-acetyl-alpha-D-glucosaminouronate 4-epimerase: KMW28_01715.
3. From the substrate of step 1: UDP-N-acetyl-alpha-D-glucosamine <=> UDP-N-acetyl-D-galactosamine (R00418, EC 5.1.3.7). Catalysed by UDP-N-acetylglucosamine/UDP-N-acetyl-alpha-D-glucosaminouronate 4-epimerase: KMW28_01715.
